Ascorbate and aldarate metabolism in Nostoc sp. (strain ATCC 29411 / PCC 7524)
Subsystem of Path2Models BMID000000142643, a genome-scale metabolic model of Nostoc sp. (strain ATCC 29411 / PCC 7524). It holds 1 reaction and 1 gene.
The model assigns no subsystems; reactions are grouped by the KEGG pathway of their KEGG reaction, so a group may be only a fragment of its pathway. Arrows are two-way because the pipeline did not curate directions.

1. UDP-glucose:NAD+ 6-oxidoreductase (MNXR24865_i), EC 1.1.1.22
   H2O + UDP-D-glucose(2-) + 2 NAD(+) <-> 3 H(+) + 2 NADH(2-) + UDP-alpha-D-glucuronate(3-)  (intracellular)
   Genes: Nos7524_0195